AGORA2 Staphylococcus aureus LVP2: Cholesterol metabolism
Organism: Staphylococcus aureus LVP2
6 reactions and 5 genes.

- Dimethylallyl diphosphate + Isopentenyl diphosphate → Geranyl diphosphate + Diphosphate in the cytosol. Dimethylallyltranstransferase (EC 2.5.1.1), encoded by unknown gene and G349_RS0105865 and unknown genes.
- Geranyl diphosphate + Isopentenyl diphosphate → Farnesyl diphosphate + Diphosphate in the cytosol. Geranyltranstransferase (EC 2.5.1.10), encoded by unknown gene and G349_RS0105865 and unknown genes.
- 2 Farnesyl diphosphate → Dehydrosqualene + 2 Diphosphate in the cytosol. farnesyl-diphosphate:farnesyl-diphosphate farnesyltransferase (4,4-diapophytoene forming), encoded by G349_RS0100030.
- Farnesyl diphosphate + Isopentenyl diphosphate → 2-trans,6-trans,10-trans-geranylgeranyl diphosphate(3-) + Diphosphate in the cytosol. Farnesyltranstransferase (EC 2.5.1.29), encoded by G349_RS0108530 or G349_RS0108520.
- Farnesyl diphosphate + Isopentenyl diphosphate → Diphosphate + trans,trans,cis-Geranylgeranyl diphosphate in the cytosol. Farnesyltranstransferase (Trans, Trans, Cis-Geranylgeranyl Diphosphate-Generating) (EC 2.5.1.-), encoded by G349_RS0104755.
- CoA + (R)-mevalonate + 2 NADP+ ⇌ 2 H+ + Hydroxymethylglutaryl-CoA + 2 NADPH in the cytosol. (R)-Mevalonate:NADP+ Oxidoreductase (Coa Acylating) (EC 1.1.1.34), no gene assigned.

Genes: G349_RS0105865, G349_RS0100030, G349_RS0108530, G349_RS0108520, G349_RS0104755